Fructose and mannose metabolism - Afipia carboxidovorans OM5 (Goettingen)
KEGG pathway ocg00051
Organism: Afipia carboxidovorans OM5 (Goettingen) (Prokaryotes > Bacteria > Alphaproteobacteria > Afipia)
Projected from a reference pathway through KEGG orthologs, so not all of it need apply to this organism.
Class: Metabolism > Carbohydrate metabolism

GDP-Man biosynthesis, Fru-6P => GDP-Man (module M01000, complete in this genome)
1. D-Fructose 6-phosphate <=> D-Mannose 6-phosphate. D-Mannose 6-phosphate <=> D-Fructose 6-phosphate (R00772, EC 5.3.1.8). Catalysed by mannose-1-phosphate guanylyltransferase / mannose-6-phosphate isomerase: manC1 (OCA5_c19080), manC2 (OCA5_c26380).
2. D-Mannose 6-phosphate <=> D-Mannose 1-phosphate (R01818, EC 5.4.2.8). Catalysed by phosphomannomutase / phosphoglucomutase: algC (OCA5_c05810).
3. D-Mannose 1-phosphate => GDP-mannose. GTP + D-Mannose 1-phosphate <=> Diphosphate + GDP-mannose (R00885, EC 2.7.7.13). Catalysed by mannose-1-phosphate guanylyltransferase / mannose-6-phosphate isomerase: manC1, manC2.

Further reactions
D-Fructose 1,6-bisphosphate => D-Fructose 6-phosphate. D-Fructose 1,6-bisphosphate + H2O <=> D-Fructose 6-phosphate + Orthophosphate (R00762, EC 3.1.3.11). Catalysed by fructose-1,6-bisphosphatase I: cbbF (OCA5_pHCG300410); fructose-1,6-bisphosphatase II / sedoheptulose-1,7-bisphosphatase: glpX (OCA5_c20090).
D-Fructose 1,6-bisphosphate <=> D-Glyceraldehyde 3-phosphate. D-Fructose 1,6-bisphosphate <=> Glycerone phosphate + D-Glyceraldehyde 3-phosphate (R01068, EC 4.1.2.13). Catalysed by fructose-bisphosphate aldolase, class I: fbaB (OCA5_c08040); fructose-bisphosphate aldolase, class II: cbbA (OCA5_pHCG300460).
D-Glyceraldehyde 3-phosphate <=> Glycerone phosphate (R01015, EC 5.3.1.1). Catalysed by triosephosphate isomerase (TIM): tpiA (OCA5_c17320).
D-Fructose 1-phosphate <=> Glycerone phosphate + D-Glyceraldehyde (R02568, EC 4.1.2.13). Catalysed by fructose-bisphosphate aldolase, class I: fbaB; fructose-bisphosphate aldolase, class II: cbbA.
D-Mannose => D-Mannose 6-phosphate. Protein N(pi)-phospho-L-histidine + D-Mannose <=> Protein histidine + D-Mannose 6-phosphate (R02630, EC 2.7.1.191). Catalysed by mannose PTS system EIIA component: OCA5_c05650.

Other genes on the map
OCA5_c32410: class II aldolase/adducin domain protein [K29131; EC 1.13.12.25]

Modules complete in this genome
GDP-Man biosynthesis, Fru-6P => GDP-Man (M01000)
